One subsystem of 585502.3 (emmamglass/ProbioticsAndWomensHealth), a genome-scale metabolic model of Hallella bergensis DSM 17361: 6 reactions and 1 gene.
The model file names no subsystems; reactions are grouped by the subsystem or pathway that their identifiers have in BiGG, VMH, KEGG or MetaCyc, so a group may be only a fragment of its pathway.
Identifiers like pdt:Prede_0776 are KEGG genes, often of other species, which seem to stand in for this genome's matching genes.

reaction | equation | compartment | EC | gene rule | PMID
2-(2'-methylthio)ethylmalate hydroxymutase | 2-(2'-Methylthio)ethylmalate ⇌ 3-(2'-Methylthio)ethylmalate | cytosol | 5.4.4.- | pdt:Prede_0776 | -
2-(3'-methylthio)heptylmalate hydroxymutase | 2-(7'-Methylthio)heptylmalate ⇌ 3-(7'-Methylthio)heptylmalate | cytosol | 5.4.4.- | pdt:Prede_0776 | -
2-(3'-methylthio)butylmalate hydroxymutase | 2-(4'-Methylthio)butylmalate ⇌ 3-(4'-Methylthio)butylmalate | cytosol | 5.4.4.- | pdt:Prede_0776 | -
2-(3'-methylthio)pentylmalate hydroxymutase | 2-(5'-Methylthio)pentylmalate ⇌ 3-(5'-Methylthio)pentylmalate | cytosol | 5.4.4.- | pdt:Prede_0776 | -
2-(3'-methylthio)hexylmalate hydroxymutase | 2-(6'-Methylthio)hexylmalate ⇌ 3-(6'-Methylthio)hexylmalate | cytosol | 5.4.4.- | pdt:Prede_0776 | -
2-(3'-methylthio)propylmalate hydroxymutase | 2-(3'-Methylthio)propylmalate ⇌ 3-(3'-Methylthio)propylmalate | cytosol | 5.4.4.- | pdt:Prede_0776 | -

Subsystem: Glucosinolate biosynthesis